Methionine Metabolism in an organism or community that the file does not name
Subsystem of ecoli_isobutanol (extrevaro/StrainDesignPipeline), a genome-scale metabolic model of an organism or community that the file does not name. It holds 18 reactions and 17 genes.
The model file names no subsystems; reactions are grouped by the subsystem or pathway that their identifiers have in BiGG, VMH, KEGG or MetaCyc, so a group may be only a fragment of its pathway.

- H2O + S Adenosyl L homocysteine => Adenine + S Ribosyl L homocysteine in the cytosol. S adenosylhomocysteine nucleosidase (EC 3.2.2.9), encoded by ECW_m0156.
- S Ribosyl L homocysteine => L_Homocysteine + 4 5 dihydroxy 2 3 pentanedione in the cytosol. S ribosylhomocysteine cleavage enzyme (EC 4.4.1.21), encoded by ECW_m2885.
- 4 5 dihydroxy 2 3 pentanedione + ATP => H+ + ADP + (4S)-4-hydroxy-5-phosphonooxypentane-2,3-dione in the cytosol. Autoinducer-2 kinase, encoded by ECW_m1640.
- (4S)-4-hydroxy-5-phosphonooxypentane-2,3-dione => 3-hydroxy-5-phosphonooxypentane-2,4-dione in the cytosol. Phospho-AI-2 isomerase, encoded by ECW_m1647.
- 3-hydroxy-5-phosphonooxypentane-2,4-dione + Coenzyme_A => Dihydroxyacetone_phosphate + Acetyl_CoA in the cytosol. 3-hydroxy-2,4-pentadione 5-phosphate thiolase, encoded by ECW_m1646.
- Acetyl_CoA + L_Methionine <=> H+ + N-Acetylmethionine + Coenzyme_A in the cytosol. L-amino acid N-acyltransferase, encoded by ECW_m1576.
- 4 5 dihydroxy 2 3 pentanedione => H2O + 4 hydroxy 5 methyl 3 2H furanone in the cytosol. 4 5 dihydroxy 2 3 pentanedione cyclization spontaneous, spontaneous (no gene).
- 4 5 dihydroxy 2 3 pentanedione => (2R,4S)-2-methyl-2,4-dihydroxydihydrofuran-3-one in the cytosol. 4,5-dihydroxy-2,3-pentanedione cyclization (spontaneous), spontaneous (no gene).
- (2R,4S)-2-methyl-2,4-dihydroxydihydrofuran-3-one + H2O => (2R,4S)-2-methyl-2,3,3,4-tetrahydroxytetrahydrofuran in the cytosol. (2R,4S)-2-methyl-2,3,3,4-tetrahydroxytetrahydrofuran synthesis (spontaneous), spontaneous (no gene).
- L_Homocysteine + 5_Methyltetrahydrofolate => H+ + 5 6 7 8 Tetrahydrofolate + L_Methionine in the cytosol. methionine synthase (EC 2.1.1.13), encoded by ECW_m4378 or ECW_m4131.
- H2O + L_Methionine + ATP => S Adenosyl L methionine + Phosphate + Diphosphate in the cytosol. methionine adenosyltransferase (EC 2.5.1.6), encoded by ECW_m3200.
- Hydrogen_peroxide [cytosol] + L_Methionine [cytosol] => H2O [cytosol] + L Methionine Sulfoxide [extracellular space]. methionine oxidation spontaneous, spontaneous (no gene).
- Reduced_thioredoxin [cytosol] + L Methionine Sulfoxide [extracellular space] => H2O [cytosol] + Oxidized_thioredoxin [cytosol] + L_Methionine [cytosol]. L methionine S oxide reductase (EC 1.8.4.13, 1.8.4.14), encoded by (ECW_m4582 and ECW_m2811) or (ECW_m4582 and ECW_m4079).
- Hydrogen_peroxide [cytosol] + L_Methionine [cytosol] => H2O [cytosol] + L methionine R sulfoxide [extracellular space]. methionine oxidation 2 spontaneous, spontaneous (no gene).
- Reduced_thioredoxin [cytosol] + L methionine R sulfoxide [extracellular space] => H2O [cytosol] + Oxidized_thioredoxin [cytosol] + L_Methionine [cytosol]. L methionine R sulfoxide reductase (EC 1.8.4.14), encoded by (ECW_m1947 and ECW_m2811) or (ECW_m1947 and ECW_m4079).
- L_Homoserine + Succinyl_CoA => Coenzyme_A + O Succinyl L homoserine in the cytosol. homoserine O succinyltransferase (EC 2.3.1.46), encoded by ECW_m4372.
- L_Cysteine + O Succinyl L homoserine => H+ + L_Cystathionine + Succinate in the cytosol. O succinylhomoserine lyase L cysteine (EC 2.5.1.48), encoded by ECW_m4296.
- H2O + L_Cystathionine => L_Homocysteine + Ammonium + Pyruvate in the cytosol. cystathionine b lyase (EC 4.4.1.8), encoded by ECW_m1788 or ECW_m3279.

Genes: ECW_m0156, ECW_m1640, ECW_m1788, ECW_m3279, ECW_m4372, ECW_m3200, ECW_m1576, ECW_m4378, ECW_m4131, ECW_m4582, ECW_m2811, ECW_m4079, ECW_m1947, ECW_m1647, ECW_m1646, ECW_m2885, ECW_m4296